protein ubiquitination in an organism or community that the file does not name
Subsystem of Model Exported from COBRA Toolbox (duartetorreserick/Genome-scale_metabolic_reconstruction), a genome-scale metabolic model of an organism or community that the file does not name. It holds 6 reactions and 644 genes.
The model file names no subsystems; reactions are grouped by the subsystem or pathway that their identifiers have in BiGG, VMH, KEGG or MetaCyc, so a group may be only a fragment of its pathway.

reaction | equation | compartment | EC | gene rule | PMID
RXN-15561 | an [E2 ubiquitin-conjugating enzyme]-S-ubiquitinyl-L-cysteine + a [protein]-L-lysine ⇌ H+ + an [E2 ubiquitin-conjugating enzyme]-L-cysteine + a [protein]-N6-monoubiquitinyl-L-lysine | cytosol | 2.3.2.27 | G_PHVUL.010G052600 or G_PHVUL.010G092500 or G_PHVUL.010G083100 or G_PHVUL.010G099400 or G_PHVUL.010G134200 or G_PHVUL.010G002000 or G_PHVUL.010G101100 or G_PHVUL.010G104100 or G_PHVUL.010G124100 or G_PHVUL.010G165000 or G_PHVUL.010G019900 or G_PHVUL.010G049700 or G_PHVUL.010G111100 or G_PHVUL.010G116400 or G_PHVUL.010G122600 or G_PHVUL.010G083200 or G_PHVUL.010G100500 or G_PHVUL.010G122500 or G_PHVUL.010G088800 or G_PHVUL.010G092100 or G_PHVUL.010G113700 or G_PHVUL.010G124200 or G_PHVUL.010G029900 or G_PHVUL.010G100901 or G_PHVUL.010G124500 or G_PHVUL.010G005300 or G_PHVUL.010G041800 or G_PHVUL.010G111200 or G_PHVUL.010G119800 or G_PHVUL.010G062700 or G_PHVUL.010G105200 or G_PHVUL.010G132300 or G_PHVUL.003G087900 or G_PHVUL.003G132600 or G_PHVUL.010G129300 or G_PHVUL.003G019050 or G_PHVUL.003G022200 or G_PHVUL.003G150700 or G_PHVUL.003G277700 or G_PHVUL.003G107100 or G_PHVUL.003G198400 or G_PHVUL.003G199700 or G_PHVUL.003G204300 or G_PHVUL.003G211600 or G_PHVUL.003G242600 or G_PHVUL.003G284600 or G_PHVUL.003G047600 or G_PHVUL.003G048200 or G_PHVUL.003G276800 or G_PHVUL.003G084700 or G_PHVUL.003G098100 or G_PHVUL.003G188700 or G_PHVUL.003G123200 or G_PHVUL.003G174300 or G_PHVUL.003G227200 or G_PHVUL.003G263100 or G_PHVUL.003G006700 or G_PHVUL.003G229800 or G_PHVUL.003G242700 or G_PHVUL.003G008600 or G_PHVUL.003G053400 or G_PHVUL.003G138252 or G_PHVUL.003G019100 or G_PHVUL.003G167400 or G_PHVUL.003G242800 or G_PHVUL.003G267100 or G_PHVUL.003G284300 or G_PHVUL.003G058700 or G_PHVUL.003G222100 or G_PHVUL.003G254600 or G_PHVUL.003G125900 or G_PHVUL.003G271400 or G_PHVUL.003G088000 or G_PHVUL.003G134500 or G_PHVUL.003G286100 or G_PHVUL.003G115200 or G_PHVUL.003G181600 or G_PHVUL.003G198200 or G_PHVUL.003G160700 or G_PHVUL.003G094000 or G_PHVUL.003G194400 or G_PHVUL.003G150800 or G_PHVUL.003G082200 or G_PHVUL.003G208101 or G_PHVUL.003G233800 or G_PHVUL.003G101500 or G_PHVUL.003G150900 or G_PHVUL.003G196200 or G_PHVUL.003G039100 or G_PHVUL.003G221275 or G_PHVUL.003G034000 or G_PHVUL.003G171400 or G_PHVUL.003G199200 or G_PHVUL.L000154 or G_PHVUL.009G088200 or G_PHVUL.009G140100 or G_PHVUL.009G052500 or G_PHVUL.009G211500 or G_PHVUL.009G079300 or G_PHVUL.009G148200 or G_PHVUL.009G155300 or G_PHVUL.009G171800 or G_PHVUL.009G048000 or G_PHVUL.009G054000 or G_PHVUL.009G066000 or G_PHVUL.009G071200 or G_PHVUL.009G119200 or G_PHVUL.009G261300 or G_PHVUL.009G019300 or G_PHVUL.009G101200 or G_PHVUL.009G185000 or G_PHVUL.009G012400 or G_PHVUL.009G041900 or G_PHVUL.009G191900 or G_PHVUL.009G228900 or G_PHVUL.009G102500 or G_PHVUL.009G187100 or G_PHVUL.009G017600 or G_PHVUL.009G244700 or G_PHVUL.009G107700 or G_PHVUL.009G109000 or G_PHVUL.009G043900 or G_PHVUL.009G147700 or G_PHVUL.009G181600 or G_PHVUL.009G073300 or G_PHVUL.009G092300 or G_PHVUL.009G069600 or G_PHVUL.009G146050 or G_PHVUL.009G209800 or G_PHVUL.009G250400 or G_PHVUL.009G179700 or G_PHVUL.009G261400 or G_PHVUL.009G123100 or G_PHVUL.009G125700 or G_PHVUL.009G033900 or G_PHVUL.009G179400 or G_PHVUL.009G223100 or G_PHVUL.009G223300 or G_PHVUL.009G007400 or G_PHVUL.009G055700 or G_PHVUL.009G095100 or G_PHVUL.009G099000 or G_PHVUL.009G143000 or G_PHVUL.009G144600 or G_PHVUL.005G001800 or G_PHVUL.009G156600 or G_PHVUL.009G163700 or G_PHVUL.009G242500 or G_PHVUL.L001610 or G_PHVUL.005G115700 or G_PHVUL.005G119200 or G_PHVUL.005G152000 or G_PHVUL.005G028401 or G_PHVUL.005G031100 or G_PHVUL.005G117400 or G_PHVUL.005G119100 or G_PHVUL.005G128000 or G_PHVUL.005G016850 or G_PHVUL.005G024400 or G_PHVUL.005G020000 or G_PHVUL.005G068800 or G_PHVUL.005G076901 or G_PHVUL.005G104200 or G_PHVUL.005G135900 or G_PHVUL.005G181500 or G_PHVUL.005G183500 or G_PHVUL.005G028300 or G_PHVUL.005G042300 or G_PHVUL.005G097500 or G_PHVUL.005G102100 or G_PHVUL.005G016000 or G_PHVUL.005G027400 or G_PHVUL.005G040100 or G_PHVUL.005G071800 or G_PHVUL.005G010100 or G_PHVUL.005G027766 or G_PHVUL.005G185701 or G_PHVUL.005G028032 or G_PHVUL.005G172800 or G_PHVUL.005G008900 or G_PHVUL.005G057600 or G_PHVUL.005G065200 or G_PHVUL.005G114500 or G_PHVUL.005G129700 or G_PHVUL.005G137000 or G_PHVUL.005G019900 or G_PHVUL.005G046500 or G_PHVUL.005G069050 or G_PHVUL.005G156500 or G_PHVUL.005G010300 or G_PHVUL.005G025800 or G_PHVUL.005G101600 or G_PHVUL.005G185000 or G_PHVUL.005G025000 or G_PHVUL.005G029400 or G_PHVUL.005G070700 or G_PHVUL.005G133650 or G_PHVUL.L001629 or G_PHVUL.011G114400 or G_PHVUL.011G119730 or G_PHVUL.011G062500 or G_PHVUL.011G064400 or G_PHVUL.011G081250 or G_PHVUL.011G149000 or G_PHVUL.011G171800 or G_PHVUL.011G178300 or G_PHVUL.011G001400 or G_PHVUL.011G058800 or G_PHVUL.011G099400 or G_PHVUL.011G115900 or G_PHVUL.011G153200 or G_PHVUL.011G169222 or G_PHVUL.011G036000 or G_PHVUL.011G125700 or G_PHVUL.011G158000 or G_PHVUL.011G078700 or G_PHVUL.011G118000 or G_PHVUL.011G168900 or G_PHVUL.011G032000 or G_PHVUL.011G048200 or G_PHVUL.011G062400 or G_PHVUL.011G098100 or G_PHVUL.011G157800 or G_PHVUL.011G170500 or G_PHVUL.011G170700 or G_PHVUL.011G171300 or G_PHVUL.011G178250 or G_PHVUL.011G126500 or G_PHVUL.011G170400 or G_PHVUL.011G178200 or G_PHVUL.011G110100 or G_PHVUL.011G171100 or G_PHVUL.011G171522 or G_PHVUL.011G072300 or G_PHVUL.011G099300 or G_PHVUL.011G115800 or G_PHVUL.011G129900 or G_PHVUL.011G171000 or G_PHVUL.011G171322 or G_PHVUL.011G179600 or G_PHVUL.011G055500 or G_PHVUL.011G064700 or G_PHVUL.011G087200 or G_PHVUL.011G032200 or G_PHVUL.011G071200 or G_PHVUL.011G170800 or G_PHVUL.011G207900 or G_PHVUL.011G215400 or G_PHVUL.011G064600 or G_PHVUL.011G067550 or G_PHVUL.011G174600 or G_PHVUL.011G179500 or G_PHVUL.011G087100 or G_PHVUL.011G168700 or G_PHVUL.011G170600 or G_PHVUL.011G179700 or G_PHVUL.011G213300 or G_PHVUL.011G087400 or G_PHVUL.011G105100 or G_PHVUL.011G171700 or G_PHVUL.011G178500 or G_PHVUL.011G049300 or G_PHVUL.011G087300 or G_PHVUL.L001603 or G_PHVUL.L001837 or G_PHVUL.008G099300 or G_PHVUL.008G125500 or G_PHVUL.008G180900 or G_PHVUL.008G027500 or G_PHVUL.008G057200 or G_PHVUL.008G060600 or G_PHVUL.008G073000 or G_PHVUL.008G105675 or G_PHVUL.008G128900 or G_PHVUL.008G148200 or G_PHVUL.008G009800 or G_PHVUL.008G060300 or G_PHVUL.008G111100 or G_PHVUL.008G165100 or G_PHVUL.008G186300 or G_PHVUL.008G238500 or G_PHVUL.008G290800 or G_PHVUL.008G191900 or G_PHVUL.008G259300 or G_PHVUL.008G134500 or G_PHVUL.008G190100 or G_PHVUL.008G250900 or G_PHVUL.008G108800 or G_PHVUL.008G112400 or G_PHVUL.008G152400 or G_PHVUL.008G266700 or G_PHVUL.008G078900 or G_PHVUL.008G104900 or G_PHVUL.008G118600 or G_PHVUL.008G177600 or G_PHVUL.008G249400 or G_PHVUL.008G106950 or G_PHVUL.008G214800 or G_PHVUL.008G204700 or G_PHVUL.008G289300 or G_PHVUL.008G059800 or G_PHVUL.008G078700 or G_PHVUL.008G134400 or G_PHVUL.008G177800 or G_PHVUL.008G099700 or G_PHVUL.008G103400 or G_PHVUL.008G128400 or G_PHVUL.008G158200 or G_PHVUL.008G002200 or G_PHVUL.008G083200 or G_PHVUL.008G214400 or G_PHVUL.008G227700 or G_PHVUL.008G071700 or G_PHVUL.008G070500 or G_PHVUL.008G222100 or G_PHVUL.008G057100 or G_PHVUL.008G036100 or G_PHVUL.008G222500 or G_PHVUL.008G234200 or G_PHVUL.008G062200 or G_PHVUL.008G141100 or G_PHVUL.008G185000 or G_PHVUL.008G189800 or G_PHVUL.008G026500 or G_PHVUL.008G177400 or G_PHVUL.004G094900 or G_PHVUL.004G098600 or G_PHVUL.004G022800 or G_PHVUL.004G156022 or G_PHVUL.004G033100 or G_PHVUL.004G139600 or G_PHVUL.004G169200 or G_PHVUL.004G018400 or G_PHVUL.004G061800 or G_PHVUL.004G006400 or G_PHVUL.004G056800 or G_PHVUL.004G078500 or G_PHVUL.004G045600 or G_PHVUL.004G118100 or G_PHVUL.004G147500 or G_PHVUL.004G118200 or G_PHVUL.004G017700 or G_PHVUL.004G032600 or G_PHVUL.004G153501 or G_PHVUL.004G177800 or G_PHVUL.004G119800 or G_PHVUL.004G033200 or G_PHVUL.007G137500 or G_PHVUL.007G169100 or G_PHVUL.L001602 or G_PHVUL.L001702 or G_PHVUL.L001802 or G_PHVUL.L001902 or G_PHVUL.L002002 or G_PHVUL.L002102 or G_PHVUL.L002202 or G_PHVUL.L002302 or G_PHVUL.L002402 or G_PHVUL.007G270500 or G_PHVUL.007G015800 or G_PHVUL.007G168300 or G_PHVUL.007G192300 or G_PHVUL.007G098000 or G_PHVUL.007G267800 or G_PHVUL.007G098100 or G_PHVUL.007G098700 or G_PHVUL.007G128200 or G_PHVUL.007G072300 or G_PHVUL.007G097800 or G_PHVUL.007G266900 or G_PHVUL.007G272200 or G_PHVUL.007G151800 or G_PHVUL.007G236500 or G_PHVUL.007G272700 or G_PHVUL.007G267700 or G_PHVUL.007G095950 or G_PHVUL.007G143600 or G_PHVUL.007G187800 or G_PHVUL.007G265800 or G_PHVUL.007G012000 or G_PHVUL.007G145500 or G_PHVUL.007G181000 or G_PHVUL.007G181800 or G_PHVUL.007G194100 or G_PHVUL.007G221300 or G_PHVUL.007G115800 or G_PHVUL.007G221700 or G_PHVUL.007G104700 or G_PHVUL.007G137600 or G_PHVUL.007G012900 or G_PHVUL.007G097700 or G_PHVUL.007G097900 or G_PHVUL.007G136300 or G_PHVUL.007G161400 or G_PHVUL.007G036000 or G_PHVUL.007G097600 or G_PHVUL.007G177500 or G_PHVUL.007G220900 or G_PHVUL.007G061000 or G_PHVUL.007G105332 or G_PHVUL.007G033500 or G_PHVUL.007G268400 or G_PHVUL.007G014100 or G_PHVUL.007G042900 or G_PHVUL.007G067600 or G_PHVUL.007G243900 or G_PHVUL.001G163300 or G_PHVUL.007G015200 or G_PHVUL.007G197300 or G_PHVUL.007G205800 or G_PHVUL.001G072100 or G_PHVUL.001G212400 or G_PHVUL.001G255900 or G_PHVUL.001G055600 or G_PHVUL.001G160000 or G_PHVUL.001G196000 or G_PHVUL.001G198000 or G_PHVUL.001G249600 or G_PHVUL.001G043900 or G_PHVUL.001G059300 or G_PHVUL.001G180000 or G_PHVUL.001G233500 or G_PHVUL.001G216400 or G_PHVUL.001G244600 or G_PHVUL.001G255200 or G_PHVUL.001G027300 or G_PHVUL.001G056800 or G_PHVUL.001G176700 or G_PHVUL.001G050700 or G_PHVUL.001G260300 or G_PHVUL.001G013800 or G_PHVUL.001G120300 or G_PHVUL.001G231600 or G_PHVUL.001G176000 or G_PHVUL.001G199100 or G_PHVUL.001G073600 or G_PHVUL.001G143400 or G_PHVUL.001G157400 or G_PHVUL.001G206800 or G_PHVUL.001G023100 or G_PHVUL.001G228500 or G_PHVUL.001G257800 or G_PHVUL.001G003400 or G_PHVUL.001G023300 or G_PHVUL.001G045900 or G_PHVUL.001G045100 or G_PHVUL.001G116400 or G_PHVUL.001G060600 or G_PHVUL.001G208400 or G_PHVUL.001G233700 or G_PHVUL.001G254300 or G_PHVUL.001G249400 or G_PHVUL.001G197000 or G_PHVUL.001G257900 or G_PHVUL.001G254600 or G_PHVUL.006G017700 or G_PHVUL.006G043600 or G_PHVUL.006G066200 or G_PHVUL.L001674 or G_PHVUL.006G136600 or G_PHVUL.006G157200 or G_PHVUL.006G185900 or G_PHVUL.006G019600 or G_PHVUL.006G019700 or G_PHVUL.006G167200 or G_PHVUL.006G176600 or G_PHVUL.006G208700 or G_PHVUL.006G002500 or G_PHVUL.006G162000 or G_PHVUL.006G213500 or G_PHVUL.006G018000 or G_PHVUL.006G107800 or G_PHVUL.006G005100 or G_PHVUL.006G067600 or G_PHVUL.006G070100 or G_PHVUL.006G142100 or G_PHVUL.006G017800 or G_PHVUL.006G017900 or G_PHVUL.006G035700 or G_PHVUL.006G158500 or G_PHVUL.006G171900 or G_PHVUL.006G059224 or G_PHVUL.006G131900 or G_PHVUL.006G134900 or G_PHVUL.006G153600 or G_PHVUL.006G178800 or G_PHVUL.006G193700 or G_PHVUL.006G045000 or G_PHVUL.006G076000 or G_PHVUL.006G053700 or G_PHVUL.006G068700 or G_PHVUL.006G070000 or G_PHVUL.006G112600 or G_PHVUL.006G132000 or G_PHVUL.006G160100 or G_PHVUL.006G189200 or G_PHVUL.006G153500 or G_PHVUL.006G189400 or G_PHVUL.006G145000 or G_PHVUL.006G187200 or G_PHVUL.006G089200 or G_PHVUL.006G093800 or G_PHVUL.006G157100 or G_PHVUL.006G113500 or G_PHVUL.006G203900 or G_PHVUL.006G000700 or G_PHVUL.006G043800 or G_PHVUL.006G151600 or G_PHVUL.006G165300 or G_PHVUL.002G010800 or G_PHVUL.002G046400 or G_PHVUL.002G070200 or G_PHVUL.002G099600 or G_PHVUL.002G146600 or G_PHVUL.002G056400 or G_PHVUL.002G299600 or G_PHVUL.002G224601 or G_PHVUL.002G258600 or G_PHVUL.002G325200 or G_PHVUL.002G092600 or G_PHVUL.002G228600 or G_PHVUL.002G269500 or G_PHVUL.002G279100 or G_PHVUL.002G331800 or G_PHVUL.002G072000 or G_PHVUL.002G175000 or G_PHVUL.002G162800 or G_PHVUL.002G085200 or G_PHVUL.002G039400 or G_PHVUL.002G201000 or G_PHVUL.002G263200 or G_PHVUL.002G114900 or G_PHVUL.002G140300 or G_PHVUL.002G140850 or G_PHVUL.002G230550 or G_PHVUL.002G031400 or G_PHVUL.002G140200 or G_PHVUL.002G177300 or G_PHVUL.002G263000 or G_PHVUL.002G118000 or G_PHVUL.002G321300 or G_PHVUL.002G084300 or G_PHVUL.002G138550 or G_PHVUL.002G211600 or G_PHVUL.002G296004 or G_PHVUL.002G123800 or G_PHVUL.002G155000 or G_PHVUL.002G302700 or G_PHVUL.002G272400 or G_PHVUL.002G300500 or G_PHVUL.002G241800 or G_PHVUL.002G260500 or G_PHVUL.002G309300 or G_PHVUL.002G006400 or G_PHVUL.002G026100 or G_PHVUL.002G227800 or G_PHVUL.002G311800 or G_PHVUL.002G072700 or G_PHVUL.002G138700 or G_PHVUL.002G270300 or G_PHVUL.002G291800 or G_PHVUL.002G219800 or G_PHVUL.002G317800 or G_PHVUL.002G273900 or G_PHVUL.002G105800 or G_PHVUL.002G291400 or G_PHVUL.002G002700 or G_PHVUL.002G105100 or G_PHVUL.002G158800 or G_PHVUL.002G298300 or G_PHVUL.002G056100 or G_PHVUL.002G170900 or G_PHVUL.002G189200 or G_PHVUL.L001616 or G_PHVUL.L001620 or G_PHVUL.L004743 or G_PHVUL.L005143 or G_PHVUL.L007643 or G_PHVUL.L009743 | -
RXN-15560 | a [protein]-L-lysine + a [HECT-type E3 ubiquitin transferase]-S-ubiquitinyl-L-cysteine ⇌ H+ + a [protein]-N6-monoubiquitinyl-L-lysine + a [HECT-type E3 ubiquitin transferase]-L-cysteine | cytosol | 2.3.2.26 | G_PHVUL.010G047100 or G_PHVUL.003G084200 or G_PHVUL.003G118500 or G_PHVUL.009G119700 or G_PHVUL.009G034900 or G_PHVUL.011G035200 or G_PHVUL.008G183200 or G_PHVUL.004G009400 or G_PHVUL.004G005500 or G_PHVUL.007G163400 or G_PHVUL.007G163300 or G_PHVUL.001G184300 or G_PHVUL.006G142800 or G_PHVUL.006G120900 or G_PHVUL.002G253200 or G_PHVUL.002G189700 or G_PHVUL.002G253100 | -
RXN-15559 | an [E2 ubiquitin-conjugating enzyme]-S-ubiquitinyl-L-cysteine + a [HECT-type E3 ubiquitin transferase]-L-cysteine ⇌ an [E2 ubiquitin-conjugating enzyme]-L-cysteine + a [HECT-type E3 ubiquitin transferase]-S-ubiquitinyl-L-cysteine | cytosol | 2.3.2.26 | G_PHVUL.010G047100 or G_PHVUL.003G084200 or G_PHVUL.003G118500 or G_PHVUL.009G119700 or G_PHVUL.009G034900 or G_PHVUL.011G035200 or G_PHVUL.008G183200 or G_PHVUL.004G009400 or G_PHVUL.004G005500 or G_PHVUL.007G163400 or G_PHVUL.007G163300 or G_PHVUL.001G184300 or G_PHVUL.006G142800 or G_PHVUL.006G120900 or G_PHVUL.002G253200 or G_PHVUL.002G189700 or G_PHVUL.002G253100 | -
RXN-15556 | an [E2 ubiquitin-conjugating enzyme]-L-cysteine + an [E1 ubiquitin-activating enzyme]-S-ubiquitinyl-L-cysteine ⇌ an [E2 ubiquitin-conjugating enzyme]-S-ubiquitinyl-L-cysteine + an [E1 ubiquitin-activating enzyme]-L-cysteine | cytosol | 2.3.2.23 | G_PHVUL.010G100200 or G_PHVUL.010G122800 or G_PHVUL.003G241600 or G_PHVUL.003G068500 or G_PHVUL.003G113800 or G_PHVUL.003G091500 or G_PHVUL.003G198300 or G_PHVUL.003G273300 or G_PHVUL.003G191900 or G_PHVUL.009G163400 or G_PHVUL.009G136900 or G_PHVUL.009G107200 or G_PHVUL.005G066900 or G_PHVUL.011G023800 or G_PHVUL.011G160100 or G_PHVUL.011G035500 or G_PHVUL.011G065400 or G_PHVUL.008G258500 or G_PHVUL.008G060900 or G_PHVUL.008G080800 or G_PHVUL.008G159300 or G_PHVUL.004G120300 or G_PHVUL.007G243500 or G_PHVUL.007G093700 or G_PHVUL.001G102600 or G_PHVUL.006G072200 or G_PHVUL.006G072111 or G_PHVUL.006G110100 or G_PHVUL.006G072122 or G_PHVUL.006G117400 or G_PHVUL.002G016300 or G_PHVUL.002G112300 or G_PHVUL.002G236000 or G_PHVUL.002G089400 or G_PHVUL.002G291200 or G_PHVUL.L004343 | -
RXN-16314 | an [(E3-independent) E2 ubiquitin-conjugating enzyme]-L-cysteine + an [E1 ubiquitin-activating enzyme]-S-ubiquitinyl-L-cysteine ⇌ an [(E3-independent) E2 ubiquitin-conjugating enzyme]-S-ubiquitinyl-L-cysteine + an [E1 ubiquitin-activating enzyme]-L-cysteine | cytosol | 2.3.2.24 | G_PHVUL.003G115400 or G_PHVUL.003G115300 or G_PHVUL.003G020400 or G_PHVUL.005G072300 or G_PHVUL.011G157600 or G_PHVUL.007G270100 or G_PHVUL.007G018800 or G_PHVUL.001G193800 or G_PHVUL.006G185400 or G_PHVUL.002G320000 or G_PHVUL.002G233800 or G_PHVUL.002G183500 | -
RXN-16313 | a [protein]-L-lysine + an [(E3-independent) E2 ubiquitin-conjugating enzyme]-S-ubiquitinyl-L-cysteine ⇌ H+ + a [protein]-N6-monoubiquitinyl-L-lysine + an [(E3-independent) E2 ubiquitin-conjugating enzyme]-L-cysteine | cytosol | 2.3.2.24 | G_PHVUL.003G115400 or G_PHVUL.003G115300 or G_PHVUL.003G020400 or G_PHVUL.005G072300 or G_PHVUL.011G157600 or G_PHVUL.007G270100 or G_PHVUL.007G018800 or G_PHVUL.001G193800 or G_PHVUL.006G185400 or G_PHVUL.002G320000 or G_PHVUL.002G233800 or G_PHVUL.002G183500 | -